One subsystem of Lactobacillus plantarum strain BDGP2 (Tjmoutinho/Lactobacillus), a genome-scale metabolic model of Lactiplantibacillus plantarum: 10 reactions and 16 genes.
The model file names no subsystems; reactions are grouped by the subsystem or pathway that their identifiers have in BiGG, VMH, KEGG or MetaCyc, so a group may be only a fragment of its pathway.

1. ATP:alpha-D-glucose-1-phosphate adenylyltransferase, EC 2.7.7.27
   ATP + Glucose-1-phosphate ⇌ PPi + ADPglucose  (cytosol)
   Genes: 1590_._549_._peg_._2698 and 1590_._549_._peg_._2699

2. alpha,alpha-Trehalose:orthophosphate beta-D-glucosyltransferase, EC 2.4.1.64
   Phosphate + TRHL ⇌ D-Glucose + beta-D-Glucose 1-phosphate  (cytosol)
   Genes: 1590_._549_._peg_._2857 or 1590_._549_._peg_._930

3. Maltose:phosphate 1-beta-D-glucosyltransferase, EC 2.4.1.8
   Phosphate + Maltose ⇌ D-Glucose + beta-D-Glucose 1-phosphate  (cytosol)
   Genes: 1590_._549_._peg_._2857 or 1590_._549_._peg_._930

4. alpha,alpha-Trehalose-6-phosphate phosphoglucohydrolase, EC 3.2.1.122, 3.2.1.93
   H2O + Trehalose 6-phosphate ⇌ D-Glucose + D-glucose-6-phosphate  (cytosol)
   Genes: 1590_._549_._peg_._2931 or 1590_._549_._peg_._3521 or 1590_._549_._peg_._402

5. Maltodextrin glucosidase (maltotriose), EC 2.4.1.8, 3.2.1.20
   H2O + Amylotriose ⇌ D-Glucose + Maltose  (cytosol)
   Genes: 1590_._549_._peg_._2850 or 1590_._549_._peg_._2865 or 1590_._549_._peg_._2868

6. maltose glucohydrolase, EC 3.2.1.20
   H2O + Maltose → 2 D-Glucose  (cytosol)
   Genes: (1590_._549_._peg_._2850 or 1590_._549_._peg_._2865 or 1590_._549_._peg_._2868) or 1590_._549_._peg_._2527 or 1590_._549_._peg_._2626

7. beta-D-Glucose 1-phosphate 1,6-phosphomutase, EC 5.4.2.6
   beta-D-Glucose 1-phosphate ⇌ beta-D-Glucose 6-phosphate  (cytosol)
   Genes: (1590_._549_._peg_._2705 or 1590_._549_._peg_._2754) or (1590_._549_._peg_._2705 or 1590_._549_._peg_._2754)

8. cellobiose glucohydrolase, EC 3.2.1.21
   H2O + CELB → 2 beta-D-Glucose  (cytosol)
   Genes: 1590_._549_._peg_._2624

9. 3-phospho-D-glyceroyl-phosphate:alpha-D-glucose-1-phosphate 6-phosphotransferase, EC 2.7.1.106
   H+ + Glucose-1-phosphate + 1,3-Bisphospho-D-glycerate ⇌ 3-Phosphoglycerate + alpha-D-glucose-1,6-biphosphate  (cytosol)
   Genes: 1590_._549_._peg_._781

10. cellobiose glucohydrolase, EC 3.2.1.21, 3.2.1.74
   H2O + CELB → 2 D-Glucose  (cytosol)
   Genes: 1590_._549_._peg_._2624

Genes: 1590_._549_._peg_._2850, 1590_._549_._peg_._2865, 1590_._549_._peg_._2868, 1590_._549_._peg_._2527, 1590_._549_._peg_._2626, 1590_._549_._peg_._2698, 1590_._549_._peg_._2699, 1590_._549_._peg_._2857, 1590_._549_._peg_._930, 1590_._549_._peg_._2624, 1590_._549_._peg_._781, 1590_._549_._peg_._2705, 1590_._549_._peg_._2754, 1590_._549_._peg_._2931, 1590_._549_._peg_._3521, 1590_._549_._peg_._402

Subsystem: Starch and sucrose metabolism